A KEGG organism pathway
Organism: Hyaena hyaena (striped hyena) (Eukaryotes > Animals > Mammals > Carnivora)
Projected from a reference pathway through KEGG orthologs, so not all of it need apply to this organism.

Reaction sequence 1:
(1) UDP-N-acetyl-alpha-D-glucosamine => N-Acetyl-D-mannosamine. UDP-N-acetyl-alpha-D-glucosamine + H2O <=> N-Acetyl-D-mannosamine + UDP (R00414, EC 3.2.1.183). Catalysed by bifunctional UDP-N-acetylglucosamine 2-epimerase / N-acetylmannosamine kinase: GNE (120233505).
(2) N-Acetyl-D-mannosamine => N-Acetyl-D-mannosamine 6-phosphate. ATP + N-Acetyl-D-mannosamine <=> ADP + N-Acetyl-D-mannosamine 6-phosphate (R02705, EC 2.7.1.60). Catalysed by bifunctional UDP-N-acetylglucosamine 2-epimerase / N-acetylmannosamine kinase: GNE.
(3) N-Acetyl-D-mannosamine 6-phosphate => N-Acetylneuraminate 9-phosphate. N-Acetylneuraminate 9-phosphate + Orthophosphate <=> N-Acetyl-D-mannosamine 6-phosphate + Phosphoenolpyruvate + H2O (R04435, EC 2.5.1.56, 2.5.1.57). Catalysed by sialic acid synthase: NANS (120233531).
(4) N-Acetylneuraminate 9-phosphate => N-Acetylneuraminate. N-Acetylneuraminate 9-phosphate + H2O <=> N-Acetylneuraminate + Orthophosphate (R01805, EC 3.1.3.29). Catalysed by N-acylneuraminate-9-phosphatase: NANP (120226609).
(5) N-Acetylneuraminate <=> CMP-N-acetylneuraminate. CTP + N-Acetylneuraminate <=> Diphosphate + CMP-N-acetylneuraminate (R01117, EC 2.7.7.43). Catalysed by N-acylneuraminate/3-deoxy-D-glycero-D-galacto-nononate cytidylyltransferase: CMAS (120236000).
(6) CMP-N-acetylneuraminate <=> CMP-N-glycoloylneuraminate. CMP-N-acetylneuraminate + 2 Ferrocytochrome b5 + Oxygen + 2 H+ <=> CMP-N-glycoloylneuraminate + 2 Ferricytochrome b5 + H2O (R01115, EC 1.14.18.2). Catalysed by CMP-N-acetylneuraminate monooxygenase: 120219835.

Reaction sequence 2:
(1) D-Fructose 6-phosphate => D-Glucosamine 6-phosphate. L-Glutamine + D-Fructose 6-phosphate <=> L-Glutamate + D-Glucosamine 6-phosphate (R00768, EC 2.6.1.16). Catalysed by glutamine---fructose-6-phosphate transaminase (isomerizing): 120219777, GFPT1 (120236631), GFPT2 (120245696).
(2) D-Glucosamine 6-phosphate => N-Acetyl-D-glucosamine 6-phosphate. Acetyl-CoA + D-Glucosamine 6-phosphate <=> CoA + N-Acetyl-D-glucosamine 6-phosphate (R02058, EC 2.3.1.4). Catalysed by glucosamine-phosphate N-acetyltransferase: GNPNAT1 (120237279).
(3) N-Acetyl-D-glucosamine 6-phosphate <=> N-Acetyl-alpha-D-glucosamine 1-phosphate (R08193, EC 5.4.2.3). Catalysed by phosphoacetylglucosamine mutase: PGM3 (120243548).
(4) N-Acetyl-alpha-D-glucosamine 1-phosphate => UDP-N-acetyl-alpha-D-glucosamine. UTP + N-Acetyl-alpha-D-glucosamine 1-phosphate <=> Diphosphate + UDP-N-acetyl-alpha-D-glucosamine (R00416, EC 2.7.7.23). Catalysed by UDP-N-acetylglucosamine/UDP-N-acetylgalactosamine diphosphorylase: UAP1L1 (120226443), UAP1 (120241059).

Reaction sequence 3:
(1) alpha-D-Glucose => alpha-D-Glucose 6-phosphate. ATP + alpha-D-Glucose <=> ADP + alpha-D-Glucose 6-phosphate (R01786, EC 2.7.1.1, 2.7.1.2). Catalysed by hexokinase: HK1 (120232483), HKDC1 (120232497), HK3 (120236784), HK2 (120237003); glucokinase: GCK (120238910).
(2) alpha-D-Glucose 6-phosphate => D-Glucose 1-phosphate. D-Glucose 1-phosphate <=> alpha-D-Glucose 6-phosphate (R00959, EC 5.4.2.2). Catalysed by phosphoglucomutase: PGM1 (120232637); phosphoglucomutase / phosphopentomutase: PGM2 (120228548).
(3) D-Glucose 1-phosphate => UDP-glucose. UTP + D-Glucose 1-phosphate <=> Diphosphate + UDP-glucose (R00289, EC 2.7.7.9). Catalysed by UTP--glucose-1-phosphate uridylyltransferase: UGP2 (120239067).

Reaction sequence 4:
(1) D-Mannose => D-Mannose 6-phosphate. ATP + D-Mannose <=> ADP + D-Mannose 6-phosphate (R01326, EC 2.7.1.1). Catalysed by hexokinase: HK1, HKDC1, HK3, HK2.
(2) D-Mannose 6-phosphate <=> D-Mannose 1-phosphate (R01818, EC 5.4.2.8). Catalysed by phosphomannomutase: PMM1 (120235313), PMM2 (120239817).
(3) D-Mannose 1-phosphate => GDP-mannose. GTP + D-Mannose 1-phosphate <=> Diphosphate + GDP-mannose (R00885, EC 2.7.7.13). Catalysed by mannose-1-phosphate guanylyltransferase: GMPPA (120219817), GMPPB (120229405).

Reaction sequence 5:
(1) alpha-D-Galactose => alpha-D-Galactose 1-phosphate. ATP + alpha-D-Galactose <=> ADP + alpha-D-Galactose 1-phosphate (R01092, EC 2.7.1.6). Catalysed by galactokinase: GALK1 (120228306).
(2) alpha-D-Galactose 1-phosphate => UDP-alpha-D-galactose. UDP-glucose + alpha-D-Galactose 1-phosphate <=> D-Glucose 1-phosphate + UDP-alpha-D-galactose (R00955, EC 2.7.7.12). Catalysed by UDPglucose--hexose-1-phosphate uridylyltransferase: GALT (120241713).

Reaction sequence 6:
(1) GDP-mannose => GDP-4-dehydro-6-deoxy-D-mannose. GDP-mannose <=> GDP-4-dehydro-6-deoxy-D-mannose + H2O (R00888, EC 4.2.1.47). Catalysed by GDPmannose 4,6-dehydratase: GMDS (120241433).
(2) GDP-4-dehydro-6-deoxy-D-mannose => GDP-L-fucose. GDP-L-fucose + NADP+ <=> GDP-4-dehydro-6-deoxy-D-mannose + NADPH + H+ (R05692, EC 1.1.1.271). Catalysed by GDP-L-fucose synthase: GFUS (120246570).

Reaction sequence 7:
(1) L-Fucose => L-Fucose 1-phosphate. ATP + L-Fucose <=> ADP + L-Fucose 1-phosphate (R03161, EC 2.7.1.52). Catalysed by fucokinase: FCSK (120223359).
(2) L-Fucose 1-phosphate => GDP-L-fucose. GTP + L-Fucose 1-phosphate <=> Diphosphate + GDP-L-fucose (R01951, EC 2.7.7.30). Catalysed by fucose-1-phosphate guanylyltransferase: FPGT (120226013).

Reaction sequence 8 (genes listed for only part of it):
(1) UDP-glucose => UDP-glucuronate. UDP-glucose + H2O + 2 NAD+ <=> UDP-glucuronate + 2 NADH + 2 H+ (R00286, EC 1.1.1.22). Catalysed by UDPglucose 6-dehydrogenase: UGDH (120228510).
(2) UDP-glucuronate => UDP-D-xylose. UDP-glucuronate <=> UDP-D-xylose + CO2 (R01384, EC 4.1.1.35). Catalysed by UDP-glucuronate decarboxylase: UXS1 (120221196).
(3) UDP-D-xylose <=> UDP-L-arabinose. Reaction R01473. No gene is listed for this step.

Further reactions:
dTDP-glucose => dTDP-4-oxo-6-deoxy-D-glucose. dTDP-glucose <=> dTDP-4-oxo-6-deoxy-D-glucose + H2O (R06513, EC 4.2.1.46). Catalysed by dTDP-glucose 4,6-dehydratase: TGDS (120240862).
D-Fructose 6-phosphate <=> D-Mannose 6-phosphate. D-Mannose 6-phosphate <=> D-Fructose 6-phosphate (R00772, EC 5.3.1.8). Catalysed by mannose-6-phosphate isomerase: MPI (120235719).
N-Acetyl-alpha-D-galactosamine 1-phosphate => UDP-N-acetyl-D-galactosamine. UTP + N-Acetyl-alpha-D-galactosamine 1-phosphate <=> Diphosphate + UDP-N-acetyl-D-galactosamine (R10183, EC 2.7.7.83). Catalysed by UDP-N-acetylglucosamine/UDP-N-acetylgalactosamine diphosphorylase: UAP1L1, UAP1.
D-Mannose 6-phosphate => 3-Deoxy-D-glycero-D-galacto-non-2-ulopyranosonate 9-phosphate. Phosphoenolpyruvate + D-Mannose 6-phosphate + H2O <=> 3-Deoxy-D-glycero-D-galacto-non-2-ulopyranosonate 9-phosphate + Orthophosphate (R11439, EC 2.5.1.132). Catalysed by sialic acid synthase: NANS.
3-Deoxy-D-glycero-D-galacto-non-2-ulopyranosonate => CMP-3-deoxy-D-glycero-D-galacto-non-2-ulopyranosonate. CTP + 3-Deoxy-D-glycero-D-galacto-non-2-ulopyranosonate <=> Diphosphate + CMP-3-deoxy-D-glycero-D-galacto-non-2-ulopyranosonate (R11441, EC 2.7.7.92). Catalysed by N-acylneuraminate/3-deoxy-D-glycero-D-galacto-nononate cytidylyltransferase: CMAS.
myo-Inositol => D-Glucuronate. myo-Inositol + Oxygen <=> D-Glucuronate + H2O (R01184, EC 1.13.99.1). Catalysed by inositol oxygenase: MIOX (120235259).
N-Acetyl-D-glucosamine => N-Acetyl-D-glucosamine 6-phosphate. ATP + N-Acetyl-D-glucosamine <=> ADP + N-Acetyl-D-glucosamine 6-phosphate (R01201, EC 2.7.1.59). Catalysed by N-acetylglucosamine kinase: NAGK (120236647).
UDP-glucose <=> UDP-alpha-D-galactose (R00291, EC 5.1.3.2). Catalysed by UDP-glucose 4-epimerase: GALE (120231301).
alpha-D-Glucose 6-phosphate <=> D-Fructose 6-phosphate (R13199, EC 5.3.1.9). Catalysed by glucose-6-phosphate isomerase: GPI (120231735).
D-Fructose => D-Fructose 6-phosphate. ATP + D-Fructose <=> ADP + D-Fructose 6-phosphate (R00760, EC 2.7.1.1). Catalysed by hexokinase: HK1, HKDC1, HK3, HK2.
D-Glucosamine => D-Glucosamine 6-phosphate. ATP + D-Glucosamine <=> ADP + D-Glucosamine 6-phosphate (R01961, EC 2.7.1.1). Catalysed by hexokinase: HK1, HKDC1, HK3, HK2.
N-Acetyl-D-galactosamine => N-Acetyl-alpha-D-galactosamine 1-phosphate. N-Acetyl-D-galactosamine + ATP <=> N-Acetyl-alpha-D-galactosamine 1-phosphate + ADP (R08967, EC 2.7.1.157). Catalysed by N-acetylgalactosamine kinase: GALK2 (120235044).

The pathway described above: Biosynthesis of nucleotide sugars - Hyaena hyaena (striped hyena)
KEGG pathway hhv01250
Class: Pathway map

Modules complete in this genome:
UDP-Glc biosynthesis, Glc => UDP-Glc (M00549)
UDP-Gal biosynthesis, Gal => UDP-Gal (M00554)
UDP-GlcNAc biosynthesis, eukaryotes, Fru-6P => UDP-GlcNAc (M00892)
CMP-Neu5Ac/Neu5Gc biosynthesis, animals, UDP-GlcNAc => CMP-Neu5Ac => CMP-Neu5Gc (M00955)
GDP-L-Fuc biosynthesis, GDP-Man => GDP-L-Fuc (M01016)
UDP-GlcNAc biosynthesis, GlcNAc => UDP-GlcNAc (M01003)
GDP-Man biosynthesis, Man => GDP-Man (M01015)
GDP-L-Fuc biosynthesis, L-Fuc => GDP-L-Fuc (M01001)
GDP-Man biosynthesis, Fru-6P => GDP-Man (M01000)
